One subsystem of KBase model GCF_000255535.1, a genome-scale metabolic model of Rahnella aquatilis HX2: 5 reactions and 13 genes.
The model file names no subsystems; reactions are grouped by the subsystem or pathway that their identifiers have in BiGG, VMH, KEGG or MetaCyc, so a group may be only a fragment of its pathway.

1. glycerol:NAD+ 2-oxidoreductase, EC 1.1.1.6
   NAD + Glycerol <=> NADH + H+ + Glycerone  (cytosol)
   Genes: Q7S_RS10915 and Q7S_RS09830 and Q7S_RS12135 and Q7S_RS22625
   KEGG R01034

2. ATP:glycerone phosphotransferase, EC 2.7.1.29
   ATP + Glycerone <=> ADP + H+ + Glycerone-phosphate  (cytosol)
   Genes: Q7S_RS19425
   KEGG R01011

3. ATP:glycerol 3-phosphotransferase, EC 2.7.1.30
   ATP + Glycerol <=> ADP + H+ + Glycerol-3-phosphate  (cytosol)
   Genes: Q7S_RS21850
   KEGG R00847

4. Glycerol:NAD+ oxidoreductase, EC 1.1.1.-, 1.1.1.1, 1.1.1.21
   NAD + Glycerol <=> NADH + H+ + D-Glyceraldehyde  (cytosol)
   Genes: Q7S_RS24755 and Q7S_RS02955 and Q7S_RS14295 and Q7S_RS13045 and Q7S_RS11845 and Q7S_RS09760
   KEGG R01036

5. D-Glyceraldehyde:NAD+ oxidoreductase, EC 1.2.1.3
   H2O + NAD + D-Glyceraldehyde => NADH + 2 H+ + Glycerate  (cytosol)
   Genes: Q7S_RS00235
   KEGG R01752

Genes: Q7S_RS10915, Q7S_RS09830, Q7S_RS12135, Q7S_RS22625, Q7S_RS21850, Q7S_RS24755, Q7S_RS02955, Q7S_RS14295, Q7S_RS13045, Q7S_RS11845, Q7S_RS09760, Q7S_RS19425, Q7S_RS00235

Subsystem: Glycerolipid metabolism